One subsystem of KBase model GCF_000626675.1, a genome-scale metabolic model of Corynebacterium glyciniphilum AJ 3170: 7 reactions and 7 genes.
The model file names no subsystems; reactions are grouped by the subsystem or pathway that their identifiers have in BiGG, VMH, KEGG or MetaCyc, so a group may be only a fragment of its pathway.

reaction | equation | compartment | EC | gene rule | PMID
2-Methyl-3-oxopropanoate:NAD+ oxidoreductase (CoA-propanoylating) | NAD + CoA + 3-Oxo-2-methylpropanoate ⇌ NADH + CO2 + Propionyl-CoA | cytosol | 1.2.1.27 | CGLY_RS10710 | -
propanoyl-CoA:oxaloacetate C-propanoyltransferase (thioester-hydrolysing, 1-carboxyethyl-forming) | H2O + Oxaloacetate + Propionyl-CoA → CoA + H+ + 2-Methylcitrate | cytosol | 2.3.3.5, 4.1.3.31 | CGLY_RS13315 | -
2-Hydroxybutane-1,2,3-tricarboxylate hydro-lyase | 2-Methylcitrate ⇌ H2O + cis-2-Methylaconitate | cytosol | 4.2.1.79 | CGLY_RS13305 and CGLY_RS07745 | -
propanoyl-CoA:phosphate propanoyltransferase | Phosphate + Propionyl-CoA ⇌ CoA + Propionyl phosphate | cytosol | 2.3.1.-, 2.3.1.222, 2.3.1.8 | CGLY_RS13960 | -
ATP:propanoate phosphotransferase | ATP + Propionate ⇌ ADP + Propionyl phosphate | cytosol | 2.7.2.1, 2.7.2.15 | CGLY_RS13955 | -
(2S,3R)-3-hydroxybutane-1,2,3-tricarboxylate pyruvate-lyase (succinate-forming) | Methylisocitrate ⇌ Pyruvate + Succinate | cytosol | 4.1.3.30 | CGLY_RS13310 | -
propanoyl-CoA:formate C-propanoyltransferase | CoA + 2-Oxobutyrate → Formate + Propionyl-CoA | cytosol | 2.3.1.-, 2.3.1.54 | - | -

Subsystem: Propanoate metabolism